One subsystem of AGORA2 Escherichia fergusonii B253, a genome-scale metabolic model of Escherichia fergusonii B253, version 2.01: 31 reactions and 41 genes.

1. 6-phospho-beta-glucosidase, EC 3.2.1.86
   H2O + Salicin 6-phosphate → 2-(Hydroxymethyl)phenol + D-Glucose 6-phosphate  (cytosol)
   Genes: ERIG_RS02775 or ERIG_RS20075

2. alpha-D-Glucose 6-phosphate ketol-isomerase, EC 5.3.1.9
   D-Glucose 6-phosphate ⇌ beta-D-glucose 6-phosphate  (cytosol)
   Genes: ERIG_RS05775

3. beta-D-Glucose 6-phosphate ketol-isomerase, EC 5.3.1.9
   beta-D-glucose 6-phosphate ⇌ D-Fructose 6-phosphate  (cytosol)
   Genes: ERIG_RS05775

4. Phosphofructokinase, EC 2.7.1.11
   ATP + D-Fructose 6-phosphate → ADP + D-Fructose 1,6-bisphosphate + H+  (cytosol)
   Genes: 550694.3.1956_23.peg or 550694.3.3898_22.peg

5. Fructose-Bisphosphate Aldolase, EC 4.1.2.13
   D-Fructose 1,6-bisphosphate ⇌ Dihydroxyacetone phosphate + Glyceraldehyde 3-phosphate  (cytosol)
   Genes: 550694.3.1072_4.peg or 550694.3.3691_5.peg or 550694.3.409_5.peg

6. Triose-Phosphate Isomerase, EC 5.3.1.1
   Dihydroxyacetone phosphate ⇌ Glyceraldehyde 3-phosphate  (cytosol)
   Genes: 550694.3.3895_45.peg or 550694.3.4132_45.peg

7. Glyceraldehyde-3-Phosphate Dehydrogenase, EC 1.2.1.12, 1.2.1.59
   Glyceraldehyde 3-phosphate + NAD+ + phosphate ⇌ 3-Phospho-D-glyceroyl phosphate + H+ + NADH  (cytosol)
   Genes: 550694.3.1718_11.peg or 550694.3.2005_11.peg

8. Acylphosphatase, EC 3.6.1.7
   3-Phospho-D-glyceroyl phosphate + H2O → 3-Phospho-D-glycerate + H+ + phosphate  (cytosol)
   Genes: ERIG_RS11595

9. Phosphoglycerate Kinase, EC 2.7.2.3
   3-Phospho-D-glycerate + ATP ⇌ 3-Phospho-D-glyceroyl phosphate + ADP  (cytosol)
   Genes: 550694.3.408_30.peg

10. Phosphoglycerate Mutase, EC 5.4.2.1, 5.4.2.11, 5.4.2.12
   D-Glycerate 2-phosphate ⇌ 3-Phospho-D-glycerate  (cytosol)
   Genes: 550694.3.3044_33.peg or 550694.3.907_33.peg

11. Fructose-Bisphosphatase, EC 3.1.3.11
   D-Fructose 1,6-bisphosphate + H2O → D-Fructose 6-phosphate + phosphate  (cytosol)
   Genes: 550694.3.3221_8.peg or 550694.3.3889_10.peg or 550694.3.404_10.peg

12. Glucose-6-Phosphate Isomerase, EC 5.3.1.9
   D-Glucose 6-phosphate ⇌ D-Fructose 6-phosphate  (cytosol)
   Genes: 550694.3.3420_27.peg

13. Phosphoglucomutase, EC 5.4.2.2, 5.4.2.5, 5.4.2.8
   D-Glucose 1-phosphate ⇌ D-Glucose 6-phosphate  (cytosol)
   Genes: ERIG_RS18165

14. Salicin 6 phosphate glucohydrolase, EC 3.2.1.86
   H2O + Salicin 6-phosphate → 2-(Hydroxymethyl)phenol + beta-D-glucose 6-phosphate  (cytosol)
   Genes: ERIG_RS02070 or (ERIG_RS20075 or ERIG_RS02775)

15. Arbutin 6-phosphate glucohydrolase, EC 3.2.1.86
   Arbutin 6-phosphate + H2O → D-Glucose 6-phosphate + Hydroquinone  (cytosol)
   Genes: ERIG_RS02775 or ERIG_RS20075

16. Arbutin 6-phosphate glucohydrolase, EC 3.2.1.86
   Arbutin 6-phosphate + H2O → beta-D-glucose 6-phosphate + Hydroquinone  (cytosol)
   Genes: ERIG_RS02070 or (ERIG_RS02775 or ERIG_RS20075)

17. Acetyl Coenzyme A Synthetase, EC 6.2.1.1
   Acetate + ATP + CoA → Acetyl-CoA + AMP + Diphosphate  (cytosol)
   Genes: ERIG_RS06665

18. pyruvate dehydrogenase (dihydrolipoamide) reversible, EC 2.3.1.12
   S-Acetyldihydrolipoamide + CoA ⇌ Acetyl-CoA + dihydrolipoamide  (cytosol)
   Genes: ERIG_RS08230

19. pyruvate dehydrogenase (dihydrolipoamide dehydrogenase), EC 1.8.1.4
   dihydrolipoamide + NAD+ → H+ + lipoamide + NADH  (cytosol)
   Genes: ERIG_RS08235 or ERIG_RS05940 or ERIG_RS08235

20. alcohol dehydrogenase (ethanol), EC 1.1.1.1, 1.1.1.71
   Ethanol + NAD+ ⇌ Acetaldehyde + H+ + NADH  (cytosol)
   Genes: ERIG_RS14505 or ERIG_RS13490 or ERIG_RS02385 or ERIG_RS21405 or ERIG_RS04005

21. 6-phospho-beta-glucosidase, EC 3.2.1.86
   6-Phospho-beta-D-glucosyl-(1,4)-D-glucose + H2O → D-Glucose 6-phosphate + D-glucose  (cytosol)
   Genes: ERIG_RS02775 or ERIG_RS20075

22. Glucose-1-phosphatase, EC 3.1.3.10
   D-Glucose 1-phosphate + H2O ⇌ D-glucose + phosphate  (cytosol)
   Genes: ERIG_RS11850

23. aldose 1-epimerase (glucose), reversible, EC 5.1.3.3
   beta D-glucose ⇌ D-glucose  (cytosol)
   Genes: ERIG_RS17800

24. Hexokinase (D-Glucose:ATP), EC 2.7.1.1, 2.7.1.2
   ATP + D-glucose → ADP + D-Glucose 6-phosphate + H+  (cytosol)
   Genes: ERIG_RS09700

25. Enolase, EC 4.2.1.11
   D-Glycerate 2-phosphate ⇌ H2O + Phosphoenolpyruvate  (cytosol)
   Genes: 550694.3.4275_3.peg

26. Pyruvate Kinase, EC 2.7.1.40
   ADP + H+ + Phosphoenolpyruvate → ATP + Pyruvate  (cytosol)
   Genes: 550694.3.1925_36.peg or 550694.3.2080_36.peg

27. L-Lactate Dehydrogenase, EC 1.1.1.27
   L-lactate + NAD+ ⇌ H+ + NADH + Pyruvate  (cytosol)
   Genes: ERIG_RS03930

28. phosphoenolpyruvate synthase, EC 2.7.9.2
   ATP + H2O + Pyruvate → AMP + 2 H+ + Phosphoenolpyruvate + phosphate  (cytosol)
   Genes: ERIG_RS12850

29. fructose-1-phosphate kinase, EC 2.7.1.56
   ATP + D-Fructose 1-phosphate → ADP + D-Fructose 1,6-bisphosphate + H+  (cytosol)
   Genes: unknown gene and ERIG_RS17340

30. ATPD-glucose 6-phosphotransferase, EC 2.7.1.1
   ATP + beta D-glucose → ADP + beta-D-glucose 6-phosphate + H+  (cytosol)
   Genes: ERIG_RS09700

31. Phosphofructokinase, EC 2.7.1.11
   ATP + D-Tagatose 6-phosphate → ADP + H+ + D-Tagatose 1,6-biphosphate  (cytosol)
   Genes: (ERIG_RS17340 and unknown gene) or ERIG_RS03540

Subsystem: Glycolysis/gluconeogenesis